A KEGG organism pathway
Organism: Halobacillus amylolyticus (Prokaryotes > Bacteria > Bacilli > Halobacillus) (part 7 of 7)
Genes are placed on KEGG's reference pathway by orthology. The organism may not use every step.

## Further reactions
Melibiose <=> D-Glucose. Melibiose + H2O <=> D-Galactose + D-Glucose (R01101, EC 3.2.1.22). Catalysed by alpha-galactosidase: MUO15_18595.
Stachyose <=> D-Gal alpha 1->6D-Gal alpha 1->6D-Glucose. Stachyose + H2O <=> D-Gal alpha 1->6D-Gal alpha 1->6D-Glucose + D-Fructose (R03635, EC 3.2.1.26). Catalysed by beta-fructofuranosidase: MUO15_16125, MUO15_18220.
D-Gal alpha 1->6D-Gal alpha 1->6D-Glucose <=> D-Galactose. D-Gal alpha 1->6D-Gal alpha 1->6D-Glucose + H2O <=> D-Galactose + Melibiose (R05549, EC 3.2.1.22). Catalysed by alpha-galactosidase: MUO15_18595.
Raffinose <=> Stachyose. Stachyose + H2O <=> Raffinose + D-Galactose (R03634, EC 3.2.1.22). Catalysed by alpha-galactosidase: MUO15_18595.
sn-Glycerol 3-phosphate <=> Glycerone phosphate. sn-Glycerol 3-phosphate + NAD+ <=> Glycerone phosphate + NADH + H+ (R00842, EC 1.1.1.94). Catalysed by glycerol-3-phosphate dehydrogenase (NAD(P)+): MUO15_02735.
sn-Glycerol 3-phosphate <=> Glycerone phosphate. sn-Glycerol 3-phosphate + NADP+ <=> Glycerone phosphate + NADPH + H+ (R00844, EC 1.1.1.94). Catalysed by glycerol-3-phosphate dehydrogenase (NAD(P)+): MUO15_02735.
sn-Glycerol 3-phosphate <=> Glycerol. ATP + Glycerol <=> ADP + sn-Glycerol 3-phosphate (R00847, EC 2.7.1.30). Catalysed by glycerol kinase: glpK (MUO15_19445), glpK (MUO15_19710).
sn-Glycerol 3-phosphate <=> Glycerone phosphate. sn-Glycerol 3-phosphate + FAD <=> Glycerone phosphate + FADH2 (R00848, EC 1.1.5.3). Catalysed by glycerol-3-phosphate dehydrogenase: MUO15_19450.
sn-Glycerol 3-phosphate <=> 1-Acyl-sn-glycerol 3-phosphate. Acyl phosphate + sn-Glycerol 3-phosphate <=> 1-Acyl-sn-glycerol 3-phosphate + Orthophosphate (R12241, EC 2.3.1.275). Catalysed by acyl phosphate:glycerol-3-phosphate acyltransferase: plsY (MUO15_03485).
1,2-Diacyl-sn-glycerol <=> Phosphatidate. ATP + 1,2-Diacyl-sn-glycerol <=> ADP + Phosphatidate (R02240, EC 2.7.1.107). Catalysed by diacylglycerol kinase (ATP): MUO15_10665.
Diglucosyldiacylglycerol <=> Glycerophosphoglycoglycerolipid. Phosphatidylglycerol + Diglucosyldiacylglycerol <=> 1,2-Diacyl-sn-glycerol + Glycerophosphoglycoglycerolipid (R05081, EC 2.7.8.20). Catalysed by lipoteichoic acid synthase: MUO15_01935, MUO15_15035, MUO15_21500.
alpha-Kojibiosyldiacylglycerol <=> Glycerophosphoglycoglycerolipid. Phosphatidylglycerol + alpha-Kojibiosyldiacylglycerol <=> 1,2-Diacyl-sn-glycerol + Glycerophosphoglycoglycerolipid (R10849, EC 2.7.8.20). Catalysed by lipoteichoic acid synthase: MUO15_01935, MUO15_15035, MUO15_21500.
N-Acetyl-D-glucosamine 6-phosphate <=> D-Glucosamine 6-phosphate. N-Acetyl-D-glucosamine 6-phosphate + H2O <=> D-Glucosamine 6-phosphate + Acetate (R02059, EC 3.5.1.25). Catalysed by N-acetylglucosamine-6-phosphate deacetylase: nagA (MUO15_11875).
N-Acetyl-D-glucosamine 6-phosphate <=> N-Acetylmuramic acid 6-phosphate. (R)-Lactate + N-Acetyl-D-glucosamine 6-phosphate <=> N-Acetylmuramic acid 6-phosphate + H2O (R08555, EC 4.2.1.126). Catalysed by N-acetylmuramic acid 6-phosphate etherase: murQ (MUO15_18910).
Lactosylceramide <=> Globotriaosylceramide. H2O + Globotriaosylceramide <=> D-Galactose + Lactosylceramide (R05961, EC 3.2.1.22). Catalysed by alpha-galactosidase: MUO15_18595.
CDP-diacylglycerol <=> Phosphatidylglycerophosphate. CDP-diacylglycerol + sn-Glycerol 3-phosphate <=> CMP + Phosphatidylglycerophosphate (R01801, EC 2.7.8.5). Catalysed by CDP-diacylglycerol---glycerol-3-phosphate 3-phosphatidyltransferase: pgsA (MUO15_03810).
Cardiolipin <=> Phosphatidylglycerol. 2 Phosphatidylglycerol <=> Cardiolipin + Glycerol (R07390, EC 2.7.8.-). Catalysed by cardiolipin synthase A/B: cls (MUO15_16135), cls (MUO15_16710), cls (MUO15_17635).
D-Glucose 6-phosphate <=> D-Glucose. ATP + D-Glucose <=> ADP + D-Glucose 6-phosphate (R00299, EC 2.7.1.2). Catalysed by glucokinase: MUO15_01930.
D-Glucose 6-phosphate <=> D-Fructose 6-phosphate (R00771, EC 5.3.1.9). Catalysed by glucose-6-phosphate isomerase: MUO15_20165.
D-Ornithine <=> 5-Amino-2-oxopentanoic acid. D-Ornithine + 2-Oxo acid <=> 5-Amino-2-oxopentanoic acid + D-Amino acid (R02459, EC 2.6.1.21). Catalysed by D-alanine transaminase: dat.
Glutathione <=> Cys-Gly. Glutathione + H2O <=> Cys-Gly + L-Glutamate (R00494, EC 3.4.19.13). Catalysed by gamma-glutamyltranspeptidase / glutathione hydrolase: MUO15_08500.
Cys-Gly <=> Glycine + L-Cysteine. Cys-Gly + H2O <=> L-Cysteine + Glycine (R00899, EC 3.4.11.1). Catalysed by leucyl aminopeptidase: MUO15_20105.
Glutathione <=> (5-L-Glutamyl)-L-amino acid. Glutathione + L-Amino acid <=> Cys-Gly + (5-L-Glutamyl)-L-amino acid (R01262, EC 2.3.2.2). Catalysed by gamma-glutamyltranspeptidase / glutathione hydrolase: MUO15_08500.
R-S-Glutathione <=> R-S-Cysteinylglycine. R-S-Glutathione + H2O <=> R-S-Cysteinylglycine + L-Glutamate (R03916, EC 2.3.2.2). Catalysed by gamma-glutamyltranspeptidase / glutathione hydrolase: MUO15_08500.
R-S-Cysteinylglycine <=> S-Substituted L-cysteine. R-S-Cysteinylglycine + H2O <=> S-Substituted L-cysteine + Glycine (R04951, EC 3.4.11.1). Catalysed by leucyl aminopeptidase: MUO15_20105.
Glutathione disulfide <=> Glutathione. 2 Glutathione + NADP+ <=> Glutathione disulfide + NADPH + H+ (R00115, EC 1.8.1.7). Catalysed by glutathione reductase (NADPH): MUO15_05825.
Nitroalkane <=> Nitrite. Ethylnitronate + Oxygen + Reduced FMN <=> Acetaldehyde + Nitrite + FMN + H2O (R00025, EC 1.13.12.16). Catalysed by nitronate monooxygenase: MUO15_03290, MUO15_19315.
(R)-Malate <=> Pyruvate. (R)-Malate + NAD+ <=> Pyruvate + CO2 + NADH + H+ (R00215, EC 1.1.1.83). Catalysed by tartrate dehydrogenase/decarboxylase / D-malate dehydrogenase: MUO15_08985.
4-Hydroxy-2-oxoglutarate <=> Glyoxylate. 4-Hydroxy-2-oxoglutarate <=> Pyruvate + Glyoxylate (R00470, EC 4.1.3.42). Catalysed by 2-dehydro-3-deoxyphosphogluconate aldolase / (4S)-4-hydroxy-2-oxoglutarate aldolase: MUO15_18335.
L-Asparagine <=> L-Aspartate. ATP + L-Aspartate + L-Glutamine + H2O <=> AMP + Diphosphate + L-Asparagine + L-Glutamate (R00578, EC 6.3.5.4). Catalysed by asparagine synthase (glutamine-hydrolysing): asnB (MUO15_06630), MUO15_10220, MUO15_10230, asnB (MUO15_14350), MUO15_21110.
ITP <=> IDP. ITP + H2O <=> IDP + Orthophosphate (R00719, EC 3.6.1.73). Catalysed by inosine/xanthosine triphosphatase: MUO15_20415.
ITP <=> IMP. ITP + H2O <=> IMP + Diphosphate (R00720, EC 3.6.1.66). Catalysed by XTP/dITP diphosphohydrolase: MUO15_00820.
ITP <=> IDP. ATP + IDP <=> ADP + ITP (R00722, EC 2.7.4.6). Catalysed by nucleoside-diphosphate kinase: ndk.
Ethanol <=> Acetaldehyde. Ethanol + NAD+ <=> Acetaldehyde + NADH + H+ (R00754, EC 1.1.1.1). Catalysed by S-(hydroxymethyl)glutathione dehydrogenase / alcohol dehydrogenase: MUO15_08850, MUO15_19770.
D-Sorbitol <=> D-Fructose. D-Sorbitol + NAD+ <=> D-Fructose + NADH + H+ (R00875, EC 1.1.1.14). Catalysed by L-iditol 2-dehydrogenase: MUO15_17735, MUO15_17745.
D-Ribose <=> D-Ribose 5-phosphate. ATP + D-Ribose <=> ADP + D-Ribose 5-phosphate (R01051, EC 2.7.1.15). Catalysed by ribokinase: rbsK (MUO15_17770).
ADP-ribose <=> D-Ribose 5-phosphate. ADP-ribose + H2O <=> AMP + D-Ribose 5-phosphate (R01054, EC 3.6.1.13, 3.6.1.-). Catalysed by ADP-ribose diphosphatase: MUO15_02390.
Butanoylphosphate <=> Butanoyl-CoA. Butanoyl-CoA + Orthophosphate <=> CoA + Butanoylphosphate (R01174, EC 2.3.1.19). Catalysed by phosphate butyryltransferase: yqiS (MUO15_02210).
O-Acetyl-L-homoserine <=> L-Homocysteine. O-Acetyl-L-homoserine + Hydrogen sulfide <=> L-Homocysteine + Acetate (R01287, EC 2.5.1.49). Catalysed by O-acetylhomoserine (thiol)-lyase: MUO15_12045.
2-Oxosuccinamate <=> Oxaloacetate. 2-Oxosuccinamate + H2O <=> Oxaloacetate + Ammonia (R00348, EC 3.5.1.3). Catalysed by omega-amidase: MUO15_11790.
Acyl-[acyl-carrier protein] <=> trans-2,3-Dehydroacyl-[acyl-carrier protein]. Acyl-[acyl-carrier protein] + NADP+ <=> trans-2,3-Dehydroacyl-[acyl-carrier protein] + NADPH + H+ (R01404, EC 1.3.1.10). Catalysed by enoyl-[acyl-carrier protein] reductase I: fabI.
1,4-beta-D-Xylan <=> D-Xylose. D-Xylose + 1,4-beta-D-Xylan <=> 1,4-beta-D-Xylan + H2O (R01433, EC 3.2.1.37). Catalysed by xylan 1,4-beta-xylosidase: MUO15_17830.
D-Xylose <=> D-Xylonolactone. D-Xylose + NAD+ <=> D-Xylonolactone + NADH + H+ (R01429, EC 1.1.1.121, 1.1.1.175). Catalysed by D-xylose 1-dehydrogenase (NADP+, D-xylono-1,5-lactone-forming): MUO15_15680.
D-Xylose <=> D-Xylonolactone. D-Xylose + NADP+ <=> D-Xylonolactone + NADPH + H+ (R01430, EC 1.1.1.179). Catalysed by D-xylose 1-dehydrogenase (NADP+, D-xylono-1,5-lactone-forming): MUO15_15680.
D-Xylose <=> D-Xylulose (R01432, EC 5.3.1.5). Catalysed by xylose isomerase: xylA.
Cob(I)alamin <=> Cobamide coenzyme. ATP + Cob(I)alamin <=> Triphosphate + Cobamide coenzyme (R01492, EC 2.5.1.17). Catalysed by cob(I)alamin adenosyltransferase: MUO15_07585, MUO15_14860.
Deoxycytidine <=> dCMP. ATP + Deoxycytidine <=> ADP + dCMP (R01666, EC 2.7.1.74). Catalysed by deoxyadenosine/deoxycytidine kinase: MUO15_13995.
Butanoylphosphate <=> Butanoic acid. ATP + Butanoic acid <=> ADP + Butanoylphosphate (R01688, EC 2.7.2.7). Catalysed by butyrate kinase: buk (MUO15_02220).
(R)-S-Lactoylglutathione <=> (R)-Lactate. (R)-S-Lactoylglutathione + H2O <=> Glutathione + (R)-Lactate (R01736, EC 3.1.2.6). Catalysed by hydroxyacylglutathione hydrolase: MUO15_01945.
2-Keto-D-gluconic acid <=> D-Gluconic acid. D-Gluconic acid + FAD <=> 2-Keto-D-gluconic acid + FADH2 (R01741, EC 1.1.99.3). Catalysed by gluconate 2-dehydrogenase alpha chain: MUO15_08895; gluconate 2-dehydrogenase gamma chain: MUO15_08890.
O-Acetyl-L-homoserine <=> L-Homoserine. Acetyl-CoA + L-Homoserine <=> CoA + O-Acetyl-L-homoserine (R01776, EC 2.3.1.31). Catalysed by homoserine O-acetyltransferase/O-succinyltransferase: MUO15_16070.
O-Acetyl-L-homoserine <=> L-Homocysteine. O-Acetyl-L-homoserine + Thiosulfate + Thioredoxin + H+ <=> L-Homocysteine + Sulfite + Thioredoxin disulfide + Acetate (R02026). Catalysed by cystathionine gamma-synthase: MUO15_00875, MUO15_09695, MUO15_15175; O-acetylhomoserine (thiol)-lyase: MUO15_12045.
Imidazole-4-acetaldehyde <=> Imidazole-4-acetate. Imidazole-4-acetaldehyde + NAD+ + H2O <=> Imidazole-4-acetate + NADH + H+ (R04065, EC 1.2.1.3). Catalysed by aldehyde dehydrogenase (NAD+): MUO15_10560, MUO15_14785, MUO15_16615.
D-Mannitol 1-phosphate <=> D-Fructose 6-phosphate. D-Mannitol 1-phosphate + NAD+ <=> D-Fructose 6-phosphate + NADH + H+ (R00758, EC 1.1.1.17). Catalysed by mannitol-1-phosphate 5-dehydrogenase: MUO15_08040.
(S)-Lactaldehyde <=> (S)-Lactate. (S)-Lactaldehyde + NAD+ + H2O <=> (S)-Lactate + NADH + H+ (R01446, EC 1.2.1.22). Catalysed by lactaldehyde dehydrogenase / glycolaldehyde dehydrogenase: aldA.
(S)-Lactaldehyde <=> Methylglyoxal. (S)-Lactaldehyde + NADP+ <=> Methylglyoxal + NADPH + H+ (R02260, EC 1.1.1.283). Catalysed by methylglyoxal/glyoxal reductase: MUO15_07315.
Nicotinamide-beta-riboside <=> Nicotinamide. Nicotinamide-beta-riboside + Orthophosphate <=> Nicotinamide + alpha-D-Ribose 1-phosphate (R02294, EC 2.4.2.1). Catalysed by purine-nucleoside phosphorylase: MUO15_02425; purine-nucleoside phosphorylase: deoD.
Nicotinamide D-ribonucleotide <=> NAD+. ATP + Nicotinamide D-ribonucleotide <=> Diphosphate + NAD+ (R00137, EC 2.7.7.18). Catalysed by nicotinate-nucleotide adenylyltransferase: MUO15_01530.
Deoxycytidine <=> Deoxyuridine. Deoxycytidine + H2O <=> Deoxyuridine + Ammonia (R02485, EC 3.5.4.5). Catalysed by cytidine deaminase: MUO15_02980, MUO15_04945.
Deoxyuridine <=> dUMP. ATP + Deoxyuridine <=> ADP + dUMP (R02099, EC 2.7.1.21). Catalysed by thymidine kinase: MUO15_16815.
Deoxyuridine <=> Uracil. Deoxyuridine + Orthophosphate <=> Uracil + 2-Deoxy-D-ribose 1-phosphate (R02484, EC 2.4.2.2, 2.4.2.1). Catalysed by pyrimidine-nucleoside phosphorylase: MUO15_02430; purine-nucleoside phosphorylase: MUO15_02425; purine-nucleoside phosphorylase: deoD.
(R)-S-Lactoylglutathione <=> Methylglyoxal. (R)-S-Lactoylglutathione <=> Glutathione + Methylglyoxal (R02530, EC 4.4.1.5). Catalysed by lactoylglutathione lyase: MUO15_04985.
Mannitol <=> D-Mannitol 1-phosphate. Protein N(pi)-phospho-L-histidine + Mannitol <=> Protein histidine + D-Mannitol 1-phosphate (R02704, EC 2.7.1.197). Catalysed by mannitol PTS system EIIA component: MUO15_08045; mannitol PTS system EIICBA or EIICB component: MUO15_08055.
beta-D-Fructose 6-phosphate <=> alpha-D-Glucose 6-phosphate. alpha-D-Glucose 6-phosphate <=> beta-D-Fructose 6-phosphate (R02740, EC 5.3.1.9). Catalysed by glucose-6-phosphate isomerase: MUO15_20165.
2-Deoxy-D-ribose 1-phosphate <=> 2-Deoxy-D-ribose 5-phosphate (R02749, EC 5.4.2.7). Catalysed by phosphopentomutase: deoB.
2-Deoxy-D-ribose 5-phosphate <=> D-Glyceraldehyde 3-phosphate. 2-Deoxy-D-ribose 5-phosphate <=> D-Glyceraldehyde 3-phosphate + Acetaldehyde (R01066, EC 4.1.2.4). Catalysed by deoxyribose-phosphate aldolase: deoC (MUO15_01640).
2-Deoxy-D-ribose 5-phosphate <=> Deoxyribose. 2-Deoxy-D-ribose 5-phosphate + ADP <=> Deoxyribose + ATP (R02750, EC 2.7.1.15). Catalysed by ribokinase: rbsK.
3-Oxoacyl-[acyl-carrier protein] <=> (3R)-3-Hydroxyacyl-[acyl-carrier protein]. (3R)-3-Hydroxyacyl-[acyl-carrier protein] + NADP+ <=> 3-Oxoacyl-[acyl-carrier protein] + NADPH + H+ (R02767, EC 1.1.1.100). Catalysed by 3-oxoacyl-[acyl-carrier protein] reductase: MUO15_03830, fabG, MUO15_09950, MUO15_18510, MUO15_20650.
UDP-N-acetylmuramoyl-L-alanyl-gamma-D-glutamyl-L-lysine <=> UDPMurNAc(oyl-L-Ala-D-gamma-Glu-L-Lys-D-Ala-D-Ala). ATP + UDP-N-acetylmuramoyl-L-alanyl-gamma-D-glutamyl-L-lysine + D-Alanyl-D-alanine <=> ADP + Orthophosphate + UDPMurNAc(oyl-L-Ala-D-gamma-Glu-L-Lys-D-Ala-D-Ala) (R04573, EC 6.3.2.10). Catalysed by UDP-N-acetylmuramoyl-tripeptide--D-alanyl-D-alanine ligase: MUO15_05320.
MurAc(oyl-L-Ala-D-gamma-Glu-L-Lys-D-Ala-D-Ala)-diphospho-undecaprenol <=> Undecaprenyl-diphospho-N-acetylmuramoyl-(N-acetylglucosamine)-L-alanyl-gamma-D-glutamyl-L-lysyl-D-alanyl-D-alanine. MurAc(oyl-L-Ala-D-gamma-Glu-L-Lys-D-Ala-D-Ala)-diphospho-undecaprenol + UDP-N-acetyl-alpha-D-glucosamine <=> Undecaprenyl-diphospho-N-acetylmuramoyl-(N-acetylglucosamine)-L-alanyl-gamma-D-glutamyl-L-lysyl-D-alanyl-D-alanine + UDP (R05662, EC 2.4.1.227). Catalysed by UDP-N-acetylglucosamine--N-acetylmuramyl-(pentapeptide) pyrophosphoryl-undecaprenol N-acetylglucosamine transferase: MUO15_07330.
XTP <=> Xanthosine 5'-phosphate. XTP + H2O <=> Xanthosine 5'-phosphate + Diphosphate (R02720, EC 3.6.1.66). Catalysed by XTP/dITP diphosphohydrolase: MUO15_00820.
Pantetheine <=> Pantetheine 4'-phosphate. ATP + Pantetheine <=> ADP + Pantetheine 4'-phosphate (R02971, EC 2.7.1.33). Catalysed by type III pantothenate kinase: MUO15_13575.
UDP-N-acetylmuramoyl-L-alanine <=> UDP-N-acetylmuramate. ATP + UDP-N-acetylmuramate + L-Alanine <=> ADP + Orthophosphate + UDP-N-acetylmuramoyl-L-alanine (R03193, EC 6.3.2.8). Catalysed by UDP-N-acetylmuramate--alanine ligase: murC (MUO15_20505).
O-Acetyl-L-homoserine <=> L-Cystathionine. O-Acetyl-L-homoserine + L-Cysteine <=> L-Cystathionine + Acetate (R03217, EC 2.5.1.48). Catalysed by cystathionine gamma-synthase: MUO15_00875, MUO15_09695, MUO15_15175.
4-Trimethylammoniobutanal <=> 4-Trimethylammoniobutanoate. 4-Trimethylammoniobutanal + NAD+ + H2O <=> 4-Trimethylammoniobutanoate + NADH + H+ (R03283, EC 1.2.1.3). Catalysed by aldehyde dehydrogenase (NAD+): MUO15_10560, MUO15_14785, MUO15_16615.
3-Hydroxyphenylacetate <=> 3,4-Dihydroxyphenylacetate. 3-Hydroxyphenylacetate + Oxygen + NADH + H+ <=> 3,4-Dihydroxyphenylacetate + NAD+ + H2O (R03299, EC 1.14.14.9). Catalysed by 4-hydroxyphenylacetate 3-monooxygenase: hpaB; FAD reductase [NAD(P)H]: MUO15_11750, MUO15_12285.
2',3'-Cyclic AMP <=> 3'-AMP. 2',3'-Cyclic AMP + H2O <=> 3'-AMP (R03537, EC 3.1.4.16). Catalysed by 2',3'-cyclic-nucleotide 2'-phosphodiesterase: MUO15_03790.
2',3'-Cyclic UMP <=> 3'-UMP. 2',3'-Cyclic UMP + H2O <=> 3'-UMP (R03538, EC 3.1.4.16). Catalysed by 2',3'-cyclic-nucleotide 2'-phosphodiesterase: MUO15_03790.
Carbamate <=> Carbamoyl phosphate. ATP + Carbamate <=> ADP + Carbamoyl phosphate (R01395, EC 6.3.5.5). Catalysed by carbamoyl-phosphate synthase large subunit: carB, MUO15_15390; carbamoyl-phosphate synthase small subunit: MUO15_05155, MUO15_15385.
D-Allose 6-phosphate <=> D-Allulose 6-phosphate (R09030, EC 5.3.1.6). Catalysed by ribose 5-phosphate isomerase B: rpiB.
L-Selenocysteine <=> L-Alanine + Hydrogen selenide. L-Selenocysteine + Reduced acceptor <=> Hydrogen selenide + L-Alanine + Acceptor (R03599, EC 4.4.1.16). Catalysed by cysteine desulfurase / selenocysteine lyase: MUO15_19965.
Hydrogen selenide <=> Selenophosphoric acid. ATP + Hydrogen selenide + H2O <=> AMP + Selenophosphoric acid + Orthophosphate (R03595, EC 2.7.9.3). Catalysed by selenide, water dikinase: selD (MUO15_14545).
Phylloquinone <=> Phylloquinol. Phylloquinone + NADH + H+ <=> Phylloquinol + NAD+ (R03816, EC 1.6.5.2). Catalysed by NAD(P)H dehydrogenase (quinone): wrbA.
Glutaminyl-tRNA <=> L-Glutamyl-tRNA(Gln). Glutaminyl-tRNA + L-Glutamate + Orthophosphate + ADP <=> L-Glutamyl-tRNA(Gln) + L-Glutamine + ATP + H2O (R03905, EC 6.3.5.7). Catalysed by aspartyl-tRNA(Asn)/glutamyl-tRNA(Gln) amidotransferase subunit A: gatA (MUO15_10675); aspartyl-tRNA(Asn)/glutamyl-tRNA(Gln) amidotransferase subunit B: gatB (MUO15_10670); aspartyl-tRNA(Asn)/glutamyl-tRNA(Gln) amidotransferase subunit C: gatC (MUO15_10680).
L-Glutamyl-tRNA(Gln) <=> L-Glutamate. ATP + L-Glutamate + tRNA(Gln) <=> AMP + Diphosphate + L-Glutamyl-tRNA(Gln) (R03651, EC 6.1.1.24). Catalysed by nondiscriminating glutamyl-tRNA synthetase: gltX.
2',3'-Cyclic CMP <=> 3'-CMP. 2',3'-Cyclic CMP + H2O <=> 3'-CMP (R03929, EC 3.1.4.16). Catalysed by 2',3'-cyclic-nucleotide 2'-phosphodiesterase: MUO15_03790.
alpha-D-Galactosyl-(1->4)-beta-D-galactosyl-(1->4)-beta-D-glucosyl-(1<->1)-ceramide <=> Lactosylceramide. alpha-D-Galactosyl-(1->4)-beta-D-galactosyl-(1->4)-beta-D-glucosyl-(1<->1)-ceramide + H2O <=> D-Galactose + Lactosylceramide (R03618, EC 3.2.1.22). Catalysed by alpha-galactosidase: MUO15_18595.
2-Methylbut-2-enoyl-CoA <=> (S)-2-Methylbutanoyl-CoA. (S)-2-Methylbutanoyl-CoA + Acceptor <=> 2-Methylbut-2-enoyl-CoA + Reduced acceptor (R03172, EC 1.3.8.1, 1.3.8.7). Catalysed by butyryl-CoA dehydrogenase: MUO15_16735; acyl-CoA dehydrogenase: MUO15_17340, MUO15_18005, MUO15_18025.
5-Hydroxyindoleacetaldehyde <=> 5-Hydroxyindoleacetate. 5-Hydroxyindoleacetaldehyde + NAD+ + H2O <=> 5-Hydroxyindoleacetate + H+ + NADH (R04903, EC 1.2.1.3). Catalysed by aldehyde dehydrogenase (NAD+): MUO15_10560, MUO15_14785, MUO15_16615.
L-Selenocysteine <=> L-Selenocystathionine. O-Phosphorylhomoserine + L-Selenocysteine <=> L-Selenocystathionine + Orthophosphate (R04944, EC 2.5.1.48). Catalysed by cystathionine gamma-synthase: MUO15_00875, MUO15_09695, MUO15_15175.
L-Selenocystathionine <=> Selenohomocysteine. L-Selenocystathionine + H2O <=> Selenohomocysteine + Ammonia + Pyruvate (R04941, EC 4.4.1.13). Catalysed by cysteine-S-conjugate beta-lyase: metC; cysteine-S-conjugate beta-lyase: MUO15_20145.
Selenohomocysteine <=> L-Selenomethionine. Selenohomocysteine + 5-Methyltetrahydropteroyltri-L-glutamate <=> L-Selenomethionine + Tetrahydropteroyltri-L-glutamate (R09365, EC 2.1.1.13, 2.1.1.14). Catalysed by 5-methyltetrahydrofolate--homocysteine methyltransferase: metH; 5-methyltetrahydropteroyltriglutamate--homocysteine methyltransferase: metE.
L-Selenomethionine <=> Selenomethionyl-tRNA(Met). ATP + L-Selenomethionine + tRNA(Met) <=> AMP + Diphosphate + Selenomethionyl-tRNA(Met) (R04773, EC 6.1.1.10). Catalysed by methionyl-tRNA synthetase: metG (MUO15_13755).
L-Selenocysteine <=> L-Selenocystathionine. O-Succinyl-L-homoserine + L-Selenocysteine <=> L-Selenocystathionine + Succinate (R04946, EC 2.5.1.48). Catalysed by cystathionine gamma-synthase: MUO15_00875, MUO15_09695, MUO15_15175.
2',3'-Cyclic GMP <=> Guanosine 3'-phosphate. 2',3'-Cyclic GMP + H2O <=> Guanosine 3'-phosphate (R05135, EC 3.1.4.16). Catalysed by 2',3'-cyclic-nucleotide 2'-phosphodiesterase: MUO15_03790.
trans-3-Chloroacrylic acid <=> trans-3-Chloroallyl aldehyde. trans-3-Chloroallyl aldehyde + H2O <=> trans-3-Chloroacrylic acid + 2 H+ (R05237, EC 1.2.1.3). Catalysed by aldehyde dehydrogenase (NAD+): MUO15_10560, MUO15_14785, MUO15_16615.
trans-3-Chloroallyl aldehyde <=> trans-3-Chloro-2-propene-1-ol. trans-3-Chloro-2-propene-1-ol + NAD+ <=> trans-3-Chloroallyl aldehyde + NADH + H+ (R05233, EC 1.1.1.1). Catalysed by S-(hydroxymethyl)glutathione dehydrogenase / alcohol dehydrogenase: MUO15_08850, MUO15_19770.
cis-3-Chloroacrylic acid <=> cis-3-Chloroallyl aldehyde. cis-3-Chloroallyl aldehyde + H2O <=> cis-3-Chloroacrylic acid + 2 H+ (R05238, EC 1.2.1.3). Catalysed by aldehyde dehydrogenase (NAD+): MUO15_10560, MUO15_14785, MUO15_16615.
cis-3-Chloroallyl aldehyde <=> cis-3-Chloro-2-propene-1-ol. cis-3-Chloro-2-propene-1-ol + NAD+ <=> cis-3-Chloroallyl aldehyde + NADH + H+ (R05234, EC 1.1.1.1). Catalysed by S-(hydroxymethyl)glutathione dehydrogenase / alcohol dehydrogenase: MUO15_08850, MUO15_19770.
Chloroacetic acid <=> Chloroacetaldehyde. Chloroacetaldehyde + NAD+ + H2O <=> Chloroacetic acid + NADH + H+ (R05286, EC 1.2.1.3). Catalysed by aldehyde dehydrogenase (NAD+): MUO15_10560, MUO15_14785, MUO15_16615.
Chloroacetic acid <=> Glycolate. Chloroacetic acid + H2O <=> Glycolate + Hydrochloric acid (R05287, EC 3.8.1.2). Catalysed by 2-haloacid dehalogenase: MUO15_19355.
Adipyl-CoA <=> 5-Carboxy-2-pentenoyl-CoA. Adipyl-CoA + FAD <=> 5-Carboxy-2-pentenoyl-CoA + FADH2 (R06943, EC 1.3.99.-). Catalysed by acyl-CoA dehydrogenase: MUO15_18140, MUO15_18185.
4-Chlorocatechol <=> 5-Chloro-2-hydroxymuconic semialdehyde. 4-Chlorocatechol + Oxygen <=> 5-Chloro-2-hydroxymuconic semialdehyde (R05406, EC 1.13.11.2). Catalysed by catechol 2,3-dioxygenase: MUO15_10955.
L-Allothreonine <=> Glycine. L-Allothreonine <=> Glycine + Acetaldehyde (R06171, EC 4.1.2.48). Catalysed by threonine aldolase: ltaE.
(R,R)-Tartaric acid <=> 2-Hydroxy-3-oxosuccinate. (R,R)-Tartaric acid + NAD+ <=> 2-Hydroxy-3-oxosuccinate + NADH + H+ (R06180, EC 1.1.1.93). Catalysed by tartrate dehydrogenase/decarboxylase / D-malate dehydrogenase: MUO15_08985.
(R)-Lipoate <=> Lipoyl-AMP. ATP + (R)-Lipoate <=> Diphosphate + Lipoyl-AMP (R07770, EC 6.3.1.20). Catalysed by lipoate---protein ligase: MUO15_06780.
FADH2 <=> FAD. FAD + NADPH + H+ <=> FADH2 + NADP+ (R09520, EC 1.5.1.45). Catalysed by FAD reductase [NAD(P)H]: MUO15_11750, MUO15_12285.
FADH2 <=> FAD. FADH2 + NAD+ <=> FAD + NADH + H+ (R09748, EC 1.5.1.45). Catalysed by FAD reductase [NAD(P)H]: MUO15_11750, MUO15_12285.
scyllo-Inositol <=> 2,4,6/3,5-Pentahydroxycyclohexanone. scyllo-Inositol + NADP+ <=> 2,4,6/3,5-Pentahydroxycyclohexanone + NADPH + H+ (R09954, EC 1.1.1.-). Catalysed by scyllo-inositol 2-dehydrogenase (NADP+): MUO15_15215.
(S)-2-Aminobutanoate <=> 2-Oxobutanoate. (S)-2-Aminobutanoate + 2-Oxoglutarate <=> 2-Oxobutanoate + L-Glutamate (R10991, EC 2.6.1.42). Catalysed by branched-chain amino acid aminotransferase: ilvE, MUO15_20420.
(R)-Lipoate <=> Enzyme N6-(lipoyl)lysine. ATP + (R)-Lipoate + [Lipoyl-carrier protein]-L-lysine <=> Protein N6-(lipoyl)lysine + AMP + Diphosphate (R11143, EC 6.3.1.20). Catalysed by lipoate---protein ligase: MUO15_06780.
Acyl-[acyl-carrier protein] <=> Acyl phosphate. Acyl-[acyl-carrier protein] + Orthophosphate <=> Acyl phosphate + Acyl-carrier protein (R12240, EC 2.3.1.274). Catalysed by phosphate acyltransferase: plsX (MUO15_04390).
(R)-Lipoate <=> Lipoylprotein. ATP + (R)-Lipoate + Glycine cleavage system H <=> Lipoylprotein + AMP + Diphosphate (R12433, EC 6.3.1.20). Catalysed by lipoate---protein ligase: MUO15_06780.
Dihydrolipoate <=> Dihydrolipoyl-AMP. ATP + Dihydrolipoate <=> Dihydrolipoyl-AMP + Diphosphate (R12434). Catalysed by lipoate---protein ligase: MUO15_06780.
Acyl-[acyl-carrier protein] + Malonyl-[acyl-carrier protein] <=> 3-Oxoacyl-[acyl-carrier protein] + CO2 + Acyl-carrier protein (R02768, EC 2.3.1.179). Catalysed by 3-oxoacyl-[acyl-carrier-protein] synthase II: fabF.

## Other genes on the map
atpB (MUO15_16900): F0F1 ATP synthase subunit [K02108]
atpF (MUO15_16910): F0F1 ATP synthase subunit [K02109]
atpE (MUO15_16905): F0F1 ATP synthase subunit [K02110]
atpA (MUO15_16920): F0F1 ATP synthase subunit alpha [K02111; EC 7.1.2.2, 7.2.2.1]
MUO15_11605: hypothetical protein [K02112; EC 7.1.2.2, 7.2.2.1]
atpD (MUO15_16930): F0F1 ATP synthase subunit beta [K02112; EC 7.1.2.2, 7.2.2.1]
MUO15_16915: F0F1 ATP synthase subunit delta [K02113]
MUO15_16935: F0F1 ATP synthase subunit epsilon [K02114]
atpG (MUO15_16925): ATP synthase F1 subunit gamma [K02115]
ctaD (MUO15_05490): cytochrome c oxidase subunit I [K02274; EC 7.1.1.9]
coxB (MUO15_05495): cytochrome c oxidase subunit II [K02275; EC 7.1.1.9]
coxB (MUO15_16425): cytochrome c oxidase subunit II [K02275; EC 7.1.1.9]
MUO15_05485: cytochrome (ubi)quinol oxidase subunit III [K02276; EC 7.1.1.9]
MUO15_16435: cytochrome c oxidase subunit 3 [K02276; EC 7.1.1.9]
ctaF (MUO15_05480): cytochrome c oxidase subunit IVB [K02277; EC 7.1.1.9]
nagB (MUO15_11870): glucosamine-6-phosphate deaminase [K02564; EC 3.5.99.6]
MUO15_20560: penicillin-binding protein [K03693]
MUO15_20085: NAD(P)/FAD-dependent oxidoreductase [K03885; EC 1.6.5.9]
MUO15_02845: ubiquinol-cytochrome c reductase iron-sulfur subunit [K03886; EC 7.1.1.8]
MUO15_02850: cytochrome b6 [K03887; EC 7.1.1.8]
MUO15_02855: c-type cytochrome [K03888; EC 7.1.1.8]
MUO15_02960: PBP1A family penicillin-binding protein [K05366; EC 2.4.99.28, 3.4.16.4]
MUO15_00440: D-alanyl-D-alanine carboxypeptidase [K07258; EC 3.4.16.4]
MUO15_02435: D-alanyl-D-alanine carboxypeptidase [K07258; EC 3.4.16.4]
MUO15_02545: D-alanyl-D-alanine carboxypeptidase [K07258; EC 3.4.16.4]
MUO15_14020: D-alanyl-D-alanine carboxypeptidase [K07258; EC 3.4.16.4]
MUO15_19305: D-alanyl-D-alanine carboxypeptidase [K07258; EC 3.4.16.4]
MUO15_21390: D-alanyl-D-alanine carboxypeptidase [K07258; EC 3.4.16.4]
MUO15_07035: M15 family metallopeptidase [K07260; EC 3.4.17.14]
MUO15_05335: penicillin-binding protein [K08724]
MUO15_11810: pyridoxal phosphate-dependent aminotransferase [K08969; EC 2.6.1.117]
MUO15_06815: PBP1A family penicillin-binding protein [K12555; EC 2.4.99.28, 3.4.16.4]
MUO15_17430: C45 family peptidase [K19200]
MUO15_16675: penicillin-binding protein [K21464; EC 2.4.99.28, 3.4.16.4]
MUO15_01850: penicillin-binding protein 2 [K21465]

Name of this pathway: Metabolic pathways - Halobacillus amylolyticus
KEGG pathway hamy01100

## Modules complete in this genome
Valine/isoleucine biosynthesis, pyruvate => valine / 2-oxobutanoate => isoleucine (M00019)
Cysteine biosynthesis, serine => cysteine (M00021)
Tryptophan biosynthesis, chorismate => tryptophan (M00023)
Riboflavin biosynthesis, plants and bacteria, GTP => riboflavin/FMN/FAD (M00125)
Tetrahydrofolate biosynthesis, GTP => THF (M00126)
Ornithine biosynthesis, glutamate => ornithine (M00028)
Adenine ribonucleotide biosynthesis, IMP => ADP,ATP (M00049)
Pyrimidine ribonucleotide biosynthesis, UMP => UDP/UTP,CDP/CTP (M00052)
Ectoine biosynthesis, aspartate => ectoine (M00033)
Deoxyribonucleotide biosynthesis, ADP/GDP/CDP/UDP => dATP/dGTP/dCTP/dUTP (M00053)
beta-Oxidation, acyl-CoA synthesis (M00086)
Polyamine biosynthesis, arginine => agmatine => putrescine => spermidine (M00133)
C1-unit interconversion, prokaryotes (M00140)
Histidine degradation, histidine => N-formiminoglutamate => glutamate (M00045)
Citrate cycle, first carbon oxidation, oxaloacetate => 2-oxoglutarate (M00010)
Citrate cycle, second carbon oxidation, 2-oxoglutarate => oxaloacetate (M00011)
Glycolysis, core module involving three-carbon compounds (M00002)
PRPP biosynthesis, ribose-5P => PRPP (M00005)
Glycolysis (Embden-Meyerhof pathway), glucose => pyruvate (M00001)
NAD biosynthesis, aspartate => quinolinate => NAD (M00115)
Menaquinone biosynthesis, chorismate (+ polyprenyl-PP) => menaquinol (M00116)
Pantothenate biosynthesis, valine/L-aspartate => pantothenate (M00119)
Lysine biosynthesis, acetyl-DAP pathway, aspartate => lysine (M00525)
Pentose phosphate pathway, non-oxidative phase, fructose-6P => ribose-5P (M00007)
Citrate cycle (TCA cycle, Krebs cycle) (M00009)
Proline biosynthesis, glutamate => proline (M00015)
Methionine biosynthesis, aspartate => homoserine => methionine (M00017)
Threonine biosynthesis, aspartate => homoserine => threonine (M00018)
Coenzyme A biosynthesis, pantothenate => CoA (M00120)
Assimilatory sulfate reduction, sulfate => H2S (M00176)
Cytochrome bc1 complex respiratory unit (M00151)
Cytochrome c oxidase, prokaryotes (M00155)
UDP-Glc biosynthesis, Glc => UDP-Glc (M00549)
Cytochrome aa3-600 menaquinol oxidase (M00416)
Assimilatory nitrate reduction, nitrate => ammonia (M00531)
UDP-Gal biosynthesis, Gal => UDP-Gal (M00554)
Isoleucine biosynthesis, threonine => 2-oxobutanoate => isoleucine (M00570)
F-type ATPase, prokaryotes and chloroplasts (M00157)
Phosphate acetyltransferase-acetate kinase pathway, acetyl-CoA => acetate (M00579)
Leucine biosynthesis, 2-oxoisovalerate => 2-oxoisocaproate (M00432)
Fatty acid biosynthesis, initiation (M00082)
CAM (Crassulacean acid metabolism), dark (M00168)
Pyruvate oxidation, pyruvate => acetyl-CoA (M00307)
Cysteine biosynthesis, methionine => cysteine (M00609)
beta-Oxidation (M00087)
Arginine biosynthesis, ornithine => arginine (M00844)
Siroheme biosynthesis, glutamyl-tRNA => siroheme (M00846)
Lipoic acid biosynthesis, animals and bacteria, octanoyl-ACP => dihydrolipoyl-H => dihydrolipoyl-E2 (M00883)
Molybdenum cofactor biosynthesis, GTP => molybdenum cofactor (M00880)
UDP-L-FucNAc biosynthesis, UDP-GlcNAc => UDP-L-FucNAc (M00923)
Proline degradation, proline => glutamate (M00970)
Proline metabolism (M00972)
Heme biosynthesis, bacteria, glutamyl-tRNA => coproporphyrin III => heme (M00926)
UDP-GlcNAc biosynthesis, prokaryotes, Fru-6P => UDP-GlcNAc (M00909)
Pyridoxal phosphate biosynthesis, R5P + glyceraldehyde-3P + glutamine => pyridoxal-P (M00916)
Thiamine salvage pathway, HMP/HET => TMP (M00899)
UDP-MurNAc biosynthesis, Fru-6P => UDP-MurNAc (M00995)
PreQ1 biosynthesis, GTP => 7-Aminomethyl-7-deazaguanine (M00988)
Methylcitrate cycle (M00982)

## Related pathways
Glycolysis / Gluconeogenesis; Citrate cycle (TCA cycle); Pentose phosphate pathway; Pentose and glucuronate interconversions; Fructose and mannose metabolism; Galactose metabolism; Ascorbate and aldarate metabolism; Fatty acid biosynthesis; Fatty acid degradation; Steroid biosynthesis; Ubiquinone and other terpenoid-quinone biosynthesis; Oxidative phosphorylation; Arginine biosynthesis; Purine metabolism; Pyrimidine metabolism; Alanine, aspartate and glutamate metabolism; Glycine, serine and threonine metabolism; Monobactam biosynthesis; Cysteine and methionine metabolism; Valine, leucine and isoleucine degradation; Valine, leucine and isoleucine biosynthesis; Lysine biosynthesis; Lysine degradation; Penicillin and cephalosporin biosynthesis; Arginine and proline metabolism; Carbapenem biosynthesis; Histidine metabolism; Tyrosine metabolism; Phenylalanine metabolism; Chlorocyclohexane and chlorobenzene degradation; Benzoate degradation; Tryptophan metabolism; Phenylalanine, tyrosine and tryptophan biosynthesis; Novobiocin biosynthesis; beta-Alanine metabolism; Taurine and hypotaurine metabolism; Selenocompound metabolism; Cyanoamino acid metabolism; D-Amino acid metabolism; Glutathione metabolism; Starch and sucrose metabolism; Amino sugar and nucleotide sugar metabolism; Streptomycin biosynthesis; Lipopolysaccharide biosynthesis; O-Antigen nucleotide sugar biosynthesis; O-Antigen repeat unit biosynthesis; Exopolysaccharide biosynthesis; Peptidoglycan biosynthesis; Teichoic acid biosynthesis; Glycerolipid metabolism; Inositol phosphate metabolism; Glycerophospholipid metabolism; alpha-Linolenic acid metabolism; Sphingolipid metabolism; Pyruvate metabolism; Xylene degradation; Chloroalkane and chloroalkene degradation; Naphthalene degradation; Aminobenzoate degradation; Glyoxylate and dicarboxylate metabolism; Propanoate metabolism; Styrene degradation; Butanoate metabolism; C5-Branched dibasic acid metabolism; One carbon pool by folate; Methane metabolism; Carbon fixation by Calvin cycle; Other carbon fixation pathways; Thiamine metabolism; Riboflavin metabolism; Vitamin B6 metabolism; Nicotinate and nicotinamide metabolism; Pantothenate and CoA biosynthesis; Biotin metabolism; Lipoic acid metabolism; Folate biosynthesis; Porphyrin metabolism; Terpenoid backbone biosynthesis; Carotenoid biosynthesis; Pinene, camphor and geraniol degradation; Sesquiterpenoid and triterpenoid biosynthesis; Nitrogen metabolism; Sulfur metabolism; Biosynthesis of various plant secondary metabolites
